One subsystem of AGORA2 Salmonella enterica subsp enterica serovar Enteritidis str 648900 1 16, a genome-scale metabolic model of Salmonella enterica subsp enterica serovar Enteritidis str 648900 1 16, version 2.01: 4 reactions and 6 genes.

1. 3alpha,7alpha,24-trihydroxy-5beta-cholestanoyl-CoA oxidoreductase (NAD)
   25(S)-trihydroxycoprostanoyl-CoA + NAD+ <-> 3a,7a-Dihydroxy-5b-24-oxocholestanoyl-CoA + H+ + NADH  (cytosol)
   Genes: SEEE0116_RS34330 or SEEE0116_RS29300

2. cholesterol ester acylhydrolase
   H2O + cholesterol ester <-> R total 2 position + cholesterol + H+  (cytosol)
   Genes: WP_000210984.1

3. 11-Deoxycorticosterone ketol-isomerase
   11-deoxycorticosterone <-> 20-Hydroxy-3-oxopregn-4-en-21-al  (cytosol)
   Genes: WP_000724134.1 or SEEE0116_RS44950

4. Steryl-Sulfatase, EC 3.1.6.2
   3beta-hydroxyandrost-5-en-17-one 3-sulfate(1-) + H2O -> 3beta-hydroxyandrost-5-en-17-one + H+ + sulfate  (cytosol)
   Genes: SEEE0116_RS29600

Genes: SEEE0116_RS34330, SEEE0116_RS29300, WP_000210984.1, WP_000724134.1, SEEE0116_RS44950, SEEE0116_RS29600

Subsystem: Steroid metabolism